Cardiolipin Biosynthesis CL(16:0/18:0/18:3(9Z,12Z,15Z)/20:4(5Z,8Z,11Z,14Z)) (SMP0083607, PW084625)

Organism: Caenorhabditis elegans
Category: Metabolite Pathway / Metabolic

Description
Cardiolipin (CL) is an important component of the inner mitochondrial membrane where it constitutes about 20% of the total lipid composition. It is essential for the optimal function of numerous enzymes that are involved in mitochondrial energy metabolism (Wikipedia). Cardiolipin biosynthesis occurs mainly in the mitochondria, but there also exists an alternative synthesis route for CDP-diacylglycerol that takes place in the endoplasmic reticulum. This second route may supplement this pathway. All membrane-localized enzymes are coloured dark green in the image. First, dihydroxyacetone phosphate (or glycerone phosphate) from glycolysis is used by the cytosolic enzyme glycerol-3-phosphate dehydrogenase [NAD(+)] to synthesize sn-glycerol 3-phosphate. Second, the mitochondrial outer membrane enzyme glycerol-3-phosphate acyltransferase esterifies an acyl-group to the sn-1 position of sn-glycerol 3-phosphate to form 1-acyl-sn-glycerol 3-phosphate (lysophosphatidic acid or LPA). Third, the enzyme 1-acyl-sn-glycerol-3-phosphate acyltransferase converts LPA into phosphatidic acid (PA or 1,2-diacyl-sn-glycerol 3-phosphate) by esterifying an acyl-group to the sn-2 position of the glycerol backbone. PA is then transferred to the inner mitochondrial membrane to continue cardiolipin synthesis. Fourth, magnesium-dependent phosphatidate cytidylyltransferase catalyzes the conversion of PA into CDP-diacylglycerol. Fifth, CDP-diacylglycerol--glycerol-3-phosphate 3-phosphatidyltransferase synthesizes phosphatidylglycerophosphate (PGP). Sixth, phosphatidylglycerophosphatase and protein-tyrosine phosphatase dephosphorylates PGP to form phosphatidylglycerol (PG). Last, cardiolipin synthase catalyzes the synthesis of cardiolipin by transferring a phosphatidyl group from a second CDP-diacylglycerol to PG.

Proteins
Probable glycerol-3-phosphate dehydrogenase 2 (gpdh-2, P34517); Probable cardiolipin synthase (CMP-forming) (crls-1, O01916); Uncharacterized protein (F13D11.3, Q19388); CDP-diacylglycerol--glycerol-3-phosphate 3-phosphatidyltransferase (pgs-1, Q9BL79); Phosphatidate cytidylyltransferase (cdgs-1, P53439); Putative 1-acyl-sn-glycerol-3-phosphate acyltransferase acl-1 (acl-1, Q93841); Probable glycerol-3-phosphate acyltransferase, mitochondrial (acl-6, Q22949)

Metabolites
CDP-DG(16:0/18:0); CDP-DG(18:3(9Z,12Z,15Z)/20:4(5Z,8Z,11Z,14Z)); CL(16:0/18:0/18:3(9Z,12Z,15Z)/20:4(5Z,8Z,11Z,14Z)); Coenzyme A; Cytidine monophosphate; Cytidine triphosphate; Dihydroxyacetone phosphate; Glycerol 3-phosphate; Hydrogen Ion; LPA(16:0/0:0); NAD; NADH; PA(16:0/18:0); PG(16:0/18:0); PGP(16:0/18:0); Palmityl-CoA; Phosphate; Pyrophosphate; Stearoyl-CoA; Water

Steps
1. NADH + Dihydroxyacetone phosphate + Hydrogen Ion => NAD + Glycerol 3-phosphate; enzyme: Glycerol-3-phosphate dehydrogenase [NAD(+)], cytoplasmic (gpdh-2)
2. Palmityl-CoA + Glycerol 3-phosphate => Coenzyme A + LPA(16:0/0:0); enzyme: Probable glycerol-3-phosphate acyltransferase, mitochondrial (acl-6)
3. Stearoyl-CoA + LPA(16:0/0:0) => Coenzyme A + PA(16:0/18:0); enzyme: Putative 1-acyl-sn-glycerol-3-phosphate acyltransferase acl-1 (acl-1)
4. Transport: PA(16:0/18:0) [Mitochondrial Outer Membrane] => PA(16:0/18:0) [Mitochondrial Inner Membrane]
5. Cytidine triphosphate + PA(16:0/18:0) => CDP-DG(16:0/18:0) + Pyrophosphate; enzyme: Phosphatidate cytidylyltransferase (cdgs-1); EC 2.7.7.41
6. CDP-DG(16:0/18:0) + Glycerol 3-phosphate => Cytidine monophosphate + PGP(16:0/18:0); enzyme: CDP-diacylglycerol--glycerol-3-phosphate 3-phosphatidyltransferase (pgs-1); EC 2.7.8.5
7. Water + PGP(16:0/18:0) => PG(16:0/18:0) + Phosphate; enzyme: Uncharacterized protein (F13D11.3)
8. CDP-DG(18:3(9Z,12Z,15Z)/20:4(5Z,8Z,11Z,14Z)) + PG(16:0/18:0) => Cytidine monophosphate + CL(16:0/18:0/18:3(9Z,12Z,15Z)/20:4(5Z,8Z,11Z,14Z)); enzyme: Probable cardiolipin synthase (CMP-forming) (crls-1)

Linked pathways
Glycolysis via Dihydroxyacetone phosphate

References
PMID 22409430, PMID 28978773, PMID 26121959, PMID 7906398, PMID 9851916, PMID 24449268